Pyrimidine synthesis in Edwardsiella tarda FL6-60
Subsystem of AGORA 1.03 Edwardsiella tarda FL6-60, a genome-scale metabolic model of Edwardsiella tarda FL6-60. It holds 25 reactions and 17 genes.

1. Carbamoyl-Phosphate Synthase (Glutamine-Hydrolysing) (CBPS), EC 6.3.5.5
   2 ATP + L-glutamine + H2O + Bicarbonate => 2 ADP + Carbamoyl phosphate + L-glutamate(1-) + 2 H+ + phosphate  (cytosol)
   Genes: 6666666.59001.peg.552 and 6666666.59001.peg.553

2. aspartate carbamoyltransferase (ASPCT), EC 2.1.3.2
   L-aspartate(1-) + Carbamoyl phosphate => N-Carbamoyl-L-aspartate + H+ + phosphate  (cytosol)
   Genes: 6666666.59001.peg.2956

3. Dihydroorotase (DHORTS), EC 3.5.2.3
   (S)-dihydroorotate + H2O <=> N-Carbamoyl-L-aspartate + H+  (cytosol)
   Genes: 6666666.59001.peg.1986

4. CTP Synthase (Glutamine) (CTPS2), EC 6.3.4.2
   ATP + L-glutamine + H2O + UTP => ADP + CTP + L-glutamate(1-) + 2 H+ + phosphate  (cytosol)
   Genes: 6666666.59001.peg.2552

5. dihydoorotic acid dehydrogenase (quinone8) (DHORD2)
   (S)-dihydroorotate + Ubiquinone-8 => Orotate + Ubiquinol-8  (cytosol)
   Genes: 6666666.59001.peg.1199

6. Orotidine-5-phosphate pyrophosphate phosphoribosyltransferase (OROTPT)
   Orotate + 5-Phospho-alpha-D-ribose 1-diphosphate => Orotidine 5-phosphate + Diphosphate  (cytosol)
   Genes: 6666666.59001.peg.35

7. Orotidine-5-Phosphate Decarboxylase (OMPDC), EC 4.1.1.23
   H+ + Orotidine 5-phosphate => CO2 + UMP  (cytosol)
   Genes: 6666666.59001.peg.1957

8. dihydroorotic acid (menaquinone-8) (DHORD5)
   (S)-dihydroorotate + Menaquinone 8 => Menaquinol 8 + Orotate  (cytosol)
   Genes: 6666666.59001.peg.1199

9. Fumarate dependent DHORD (DHORDfum), EC 1.3.98.1
   (S)-dihydroorotate + Fumarate => Orotate + Succinate  (cytosol)

10. (S)-Dihydroorotateoxygen oxidoreductase (DHORDi), EC 1.3.99.11
   (S)-dihydroorotate + O2 => Hydrogen peroxide + Orotate  (cytosol)
   Genes: 6666666.59001.peg.1199

11. Uridine Kinase (ATP:Uridine) (URIK1), EC 2.7.1.213, 2.7.1.48
   ATP + Uridine => ADP + H+ + UMP  (cytosol)
   Genes: 6666666.59001.peg.1139

12. cytidine kinase (dCTP:Cytidine) (URIK10)
   Cytidine + dCTP => CMP + dCDP + H+  (cytosol)
   Genes: 6666666.59001.peg.1139

13. cytidine kinase (dUTP:Cytidine) (URIK11)
   Cytidine + dUTP => CMP + dUDP + H+  (cytosol)
   Genes: 6666666.59001.peg.1139

14. cytidine kinase (dATP:Cytidine) (URIK12)
   Cytidine + dATP => CMP + dADP + H+  (cytosol)
   Genes: 6666666.59001.peg.1139

15. cytidine kinase (dGTP:Cytidine) (URIK13)
   Cytidine + dGTP => CMP + dGDP + H+  (cytosol)
   Genes: 6666666.59001.peg.1139

16. cytidine kinase (dTTP:Cytidine) (URIK14)
   Cytidine + dTTP => CMP + dTDP + H+  (cytosol)
   Genes: 6666666.59001.peg.1139

17. uridine kinase (GTP:Uridine) (URIK2), EC 2.7.1.48
   GTP + Uridine => GDP + H+ + UMP  (cytosol)
   Genes: 6666666.59001.peg.1139

18. Urik3 (URIK3), EC 2.7.1.48
   ITP(3-) + Uridine => H+ + IDP(3-) + UMP  (cytosol)
   Genes: 6666666.59001.peg.1139

19. uridine kinase (UTP:Uridine) (URIK4)
   Uridine + UTP => H+ + UDP + UMP  (cytosol)
   Genes: 6666666.59001.peg.1139

20. uridine kinase (dCTP:Uridine) (URIK5)
   dCTP + Uridine => dCDP + H+ + UMP  (cytosol)
   Genes: 6666666.59001.peg.1139

21. uridine kinase (dUTP:Uridine) (URIK6)
   dUTP + Uridine => dUDP + H+ + UMP  (cytosol)
   Genes: 6666666.59001.peg.1139

22. uridine kinase (dATP:Uridine) (URIK7)
   dATP + Uridine => dADP + H+ + UMP  (cytosol)
   Genes: 6666666.59001.peg.1139

23. uridine kinase (dGTP:Uridine) (URIK8)
   dGTP + Uridine => dGDP + H+ + UMP  (cytosol)
   Genes: 6666666.59001.peg.1139

24. uridine kinase (dTTP:Uridine) (URIK9)
   dTTP + Uridine => dTDP + H+ + UMP  (cytosol)
   Genes: 6666666.59001.peg.1139

25. yUMP synthetase (YUMPS)
   alpha-D-Ribose 5-phosphate + uracil <=> H2O + Pseudouridine 5-phosphate  (cytosol)
   Genes: (6666666.59001.peg.2280 and 6666666.59001.peg.372) or (6666666.59001.peg.2179 and 6666666.59001.peg.564 and 6666666.59001.peg.1926 and 6666666.59001.peg.2680 and 6666666.59001.peg.1485 and 6666666.59001.peg.1983)

Genes: 6666666.59001.peg.2956, 6666666.59001.peg.552, 6666666.59001.peg.553, 6666666.59001.peg.2552, 6666666.59001.peg.1199, 6666666.59001.peg.1986, 6666666.59001.peg.1957, 6666666.59001.peg.35, 6666666.59001.peg.1139, 6666666.59001.peg.2280, 6666666.59001.peg.372, 6666666.59001.peg.2179, 6666666.59001.peg.564, 6666666.59001.peg.1926, 6666666.59001.peg.2680, 6666666.59001.peg.1485, 6666666.59001.peg.1983